Path2Models BMID000000141497: Fatty acid elongation
Organism: Acidithiobacillus ferrooxidans (strain ATCC 23270 / DSM 14882 / NCIB 8455)
1 reaction and 1 gene.
The model assigns no subsystems; reactions are grouped by the KEGG pathway of their KEGG reaction, so a group may be only a fragment of its pathway. Arrows are two-way because the pipeline did not curate directions.

1. Palmitoyl-CoA hydrolase, EC 3.1.2.2, 3.1.2.22
   H2O + palmitoyl-CoA <-> H(+) + palmitate + CoA  (intracellular)
   Genes: AFE_RS01025 [AFE_0220]
   KEGG R01274